One subsystem of YL2 (AGStecher/OMM12-Resource), a genome-scale metabolic model of Bifidobacterium animalis: 6 reactions and 2 genes.

1. L-Leucine:2-oxoglutarate aminotransferase, EC 2.6.1.42
   2-Oxoglutarate + L-Leucine ⇌ L-Glutamate + 4MOP  (cytosol)
   Genes: QQQ90112_1

2. L-Valine:2-oxoglutarate aminotransferase, EC 2.6.1.42
   2-Oxoglutarate + L-Valine ⇌ L-Glutamate + 3-Methyl-2-oxobutanoate  (cytosol)
   Genes: QQQ90112_1

3. L-Isoleucine:2-oxoglutarate aminotransferase, EC 2.6.1.42
   2-Oxoglutarate + L-Isoleucine ⇌ L-Glutamate + 3MOP  (cytosol)
   Genes: QQQ90112_1

4. (S)-3-methyl-2-oxopentanoate:NAD+ 2-oxidoreductase (CoA-methylbutanoylating), EC 1.2.1.25
   NAD + CoA + 3MOP → CO2 + NADH + 2-Methylbutyryl-CoA  (cytosol)
   Genes: QQQ90270_1

5. 3-methyl-2-oxobutanoate:NAD+ oxidoreductase (CoA-mehtylpropanoylating), EC 1.2.1.25
   NAD + CoA + 3-Methyl-2-oxobutanoate → CO2 + NADH + Isobutyryl-CoA  (cytosol)
   Genes: QQQ90270_1

6. 4-methyl-2-oxopentanoate:NAD+ oxidoreductase (CoA-mehtylpropanoylating), EC 1.2.1.25
   NAD + CoA + 4MOP → CO2 + NADH + Isovaleryl-CoA  (cytosol)
   Genes: QQQ90270_1

Genes: QQQ90112_1, QQQ90270_1

Subsystem: L-valine degradation I